Reactions with no subsystem in Sphaerochaeta globosa str. Buddy (part 1 of 2)
Subsystem of KBase model GCF_000190435.1, a genome-scale metabolic model of Sphaerochaeta globosa str. Buddy. It holds 188 reactions and 163 genes.

1. FACOAL160(ISO), EC 6.2.1.3
   ATP + CoA + fa6 => PPi + AMP + fa6coa  (cytosol)
   Genes: SPIBUDDY_RS08925 and SPIBUDDY_RS08940 and SPIBUDDY_RS09035 and SPIBUDDY_RS09880 and SPIBUDDY_RS04355

2. isohexadecanoyl-1-acylglycerol-3-phosphate O-acyltransferase, EC 2.3.1.51
   fa6coa + 1-isohexadecanoyl-sn-glycerol 3-phosphate => CoA + H+ + 1,2-diisohexadecanoyl-sn-glycerol 3-phosphate  (cytosol)
   Genes: SPIBUDDY_RS03530 and SPIBUDDY_RS04215 and SPIBUDDY_RS08625

3. isohexadecanoyl-phosphatidate cytidylyltransferase, EC 2.7.7.41
   CTP + 1,2-diisohexadecanoyl-sn-glycerol 3-phosphate <=> PPi + H+ + CDP-1,2-diisohexadecanoylglycerol  (cytosol)
   Genes: SPIBUDDY_RS06145

4. isohexadecanoyl-CDPdiacylglycerol:sn-glycerol-3-phosphate 3-phosphatidyltransferase, EC 2.7.8.5
   Glycerol-3-phosphate + CDP-1,2-diisohexadecanoylglycerol <=> CMP + Diisohexadecanoylphosphatidylglycerophosphate  (cytosol)
   Genes: SPIBUDDY_RS13790 and SPIBUDDY_RS14605

5. 14-methyl-pentadecanoyl-ACP:[acyl-carrier-protein] transferase, EC 2.3.1.0
   CoA + 2 H+ + 14-methyl-pentadecanoyl-ACP <=> fa6coa + ACP  (cytosol)
   Genes: SPIBUDDY_RS02350

6. [Acyl-carrier-protein] acetyltransferase
   CoA + Myristoyl-ACP <=> Myristoyl-CoA + ACP  (cytosol)
   Genes: SPIBUDDY_RS02350

7. myristoyl-1-acylglycerol-3-phosphate O-acyltransferase, EC 2.3.1.51
   H+ + Myristoyl-CoA + 1-tetradecanoyl-sn-glycerol 3-phosphate => CoA + 1,2-ditetradecanoyl-sn-glycerol 3-phosphate  (cytosol)
   Genes: SPIBUDDY_RS03530 and SPIBUDDY_RS04215 and SPIBUDDY_RS08625

8. stearyl-ACP:[acyl-carrier-protein] transferase, EC 2.3.1.3
   CoA + H+ + Octodecanoyl-ACP <=> strcoa + ACP  (cytosol)
   Genes: SPIBUDDY_RS02350

9. stearoyl-1-acylglycerol-3-phosphate O-acyltransferase, EC 2.3.1.51
   H+ + strcoa + 1-octadecanoyl-sn-glycerol 3-phosphate => CoA + 1,2-dioctadecanoyl-sn-glycerol 3-phosphate  (cytosol)
   Genes: SPIBUDDY_RS03530 and SPIBUDDY_RS04215 and SPIBUDDY_RS08625

10. 13-methyl-tetra-decanoyl-ACP:[acyl-carrier-protein] transferase, EC 2.3.1.0
   CoA + 2 H+ + 13-methyl-tetra-decanoyl-ACP <=> fa3coa + ACP  (cytosol)
   Genes: SPIBUDDY_RS02350

11. isopentadecanoyl-1-acylglycerol-3-phosphate O-acyltransferase, EC 2.3.1.51
   fa3coa + 1-isopentadecanoyl-sn-glycerol 3-phosphate => CoA + H+ + 1,2-diisopentadecanoyl-sn-glycerol 3-phosphate  (cytosol)
   Genes: SPIBUDDY_RS03530 and SPIBUDDY_RS04215 and SPIBUDDY_RS08625

12. isopentadecanoyl-phosphatidate cytidylyltransferase, EC 2.7.7.41
   CTP + 1,2-diisopentadecanoyl-sn-glycerol 3-phosphate <=> PPi + H+ + CDP-1,2-diisopentadecanoylglycerol  (cytosol)
   Genes: SPIBUDDY_RS06145

13. isopentadecanoyl-CDPdiacylglycerol:sn-glycerol-3-phosphate 3-phosphatidyltransferase, EC 2.7.8.5
   Glycerol-3-phosphate + CDP-1,2-diisopentadecanoylglycerol <=> CMP + Diisopentadecanoylphosphatidylglycerophosphate  (cytosol)
   Genes: SPIBUDDY_RS13790 and SPIBUDDY_RS14605

14. 2-methylbutanoyl-CoA:[acyl-carrier-protein] transferase, EC 2.3.1.0
   2-Methylbutyryl-CoA + ACP <=> CoA + H+ + 2-methylbutyryl-ACP  (cytosol)
   Genes: SPIBUDDY_RS02350

15. 4-methyl-3-oxo-hexanoyl-ACP:malonyl-[acyl-carrier-protein] C-acyltransferase (decarboxylating), EC 2.3.1.0
   Malonyl-acyl-carrierprotein- + 2-methylbutyryl-ACP => CO2 + ACP + 4-methyl-3-oxo-hexanoyl-ACP  (cytosol)
   Genes: SPIBUDDY_RS02355 and SPIBUDDY_RS02340

16. 2-methylpropionyl-CoA:[acyl-carrier-protein] transferase, EC 2.3.1.0
   Isobutyryl-CoA + ACP <=> CoA + H+ + isobutyryl-ACP  (cytosol)
   Genes: SPIBUDDY_RS02350

17. 2-methylpropionyl-ACP:malonyl-[acyl-carrier-protein] C-acyltransferase (decarboxylating), EC 2.3.1.0
   Malonyl-acyl-carrierprotein- + isobutyryl-ACP => CO2 + ACP + 4-methyl-3-oxo-pentanoyl-ACP  (cytosol)
   Genes: SPIBUDDY_RS02355 and SPIBUDDY_RS02340

18. 14-methyl-hexa-decanoyl-ACP:[acyl-carrier-protein] transferase, EC 2.3.1.0
   CoA + 2 H+ + 14-methyl-hexa-decanoyl-ACP <=> fa12coa + ACP  (cytosol)
   Genes: SPIBUDDY_RS02350

19. anteisoheptadecanoyl-1-acylglycerol-3-phosphate O-acyltransferase, EC 2.3.1.51
   fa12coa + 1-anteisoheptadecanoyl-sn-glycerol 3-phosphate => CoA + H+ + 1,2-dianteisoheptadecanoyl-sn-glycerol 3-phosphate  (cytosol)
   Genes: SPIBUDDY_RS03530 and SPIBUDDY_RS04215 and SPIBUDDY_RS08625

20. anteisoheptadecanoyl-phosphatidate cytidylyltransferase, EC 2.7.7.41
   CTP + 1,2-dianteisoheptadecanoyl-sn-glycerol 3-phosphate <=> PPi + H+ + CDP-1,2-dianteisoheptadecanoylglycerol  (cytosol)
   Genes: SPIBUDDY_RS06145

21. anteisoheptadecanoyl-CDPdiacylglycerol:sn-glycerol-3-phosphate 3-phosphatidyltransferase, EC 2.7.8.5
   Glycerol-3-phosphate + CDP-1,2-dianteisoheptadecanoylglycerol <=> CMP + Dianteisoheptadecanoylphosphatidylglycerophosphate  (cytosol)
   Genes: SPIBUDDY_RS13790 and SPIBUDDY_RS14605

22. anteisoheptadecanoyl-Phosphatidylglycerophosphate phosphohydrolase, EC 3.1.3.27
   H2O + Dianteisoheptadecanoylphosphatidylglycerophosphate => Phosphate + H+ + Dianteisoheptadecanoylphosphatidylglycerol  (cytosol)

23. anteisoheptadecanoyl-cardiolipin synthase
   2 Dianteisoheptadecanoylphosphatidylglycerol <=> Glycerol + Anteisoheptadecanoylcardiolipin (B. subtilis)  (cytosol)
   Genes: SPIBUDDY_RS04550

24. stearoyl-cardiolipin synthase
   2 Phosphatidylglycerol dioctadecanoyl <=> Glycerol + Stearoylcardiolipin (B. subtilis)  (cytosol)
   Genes: SPIBUDDY_RS04550

25. isoheptadecanoyl-cardiolipin synthase
   2 Diisoheptadecanoylphosphatidylglycerol <=> Glycerol + Isoheptadecanoylcardiolipin (B. subtilis)  (cytosol)
   Genes: SPIBUDDY_RS04550

26. myristoyl-cardiolipin synthase
   2 Phosphatidylglycerol ditetradecanoyl <=> Glycerol + Myristoylcardiolipin (B. subtilis)  (cytosol)
   Genes: SPIBUDDY_RS04550

27. isohexadecanoyl-cardiolipin synthase
   2 Diisohexadecanoylphosphatidylglycerol <=> Glycerol + Isohexadecanoylcardiolipin (B. subtilis)  (cytosol)
   Genes: SPIBUDDY_RS04550

28. isopentadecanoyl-cardiolipin synthase
   2 Diisopentadecanoylphosphatidylglycerol <=> Glycerol + Isopentadecanoylcardiolipin (B. subtilis)  (cytosol)
   Genes: SPIBUDDY_RS04550

29. palmitoyl-cardiolipin synthase
   2 Phosphatidylglycerol dihexadecanoyl <=> Glycerol + Palmitoylcardiolipin (B. subtilis)  (cytosol)
   Genes: SPIBUDDY_RS04550

30. isotetradecanoyl-cardiolipin synthase
   2 Diisotetradecanoylphosphatidylglycerol <=> Glycerol + Isotetradecanoylcardiolipin (B. subtilis)  (cytosol)
   Genes: SPIBUDDY_RS04550

31. anteisopentadecanoyl-cardiolipin synthase
   2 Dianteisopentadecanoylphosphatidylglycerol <=> Glycerol + Anteisopentadecanoylcardiolipin (B. subtilis)  (cytosol)
   Genes: SPIBUDDY_RS04550

32. GramNegativeBiomass auto biomass
   35.5403 H2O + 40.1102 ATP + 0.00309647 NAD + 0.00309647 NADP + 0.00309647 CoA + 0.00309647 FAD + 0.00309647 Pyridoxal phosphate + 0.00309647 S-Adenosyl-L-methionine + 0.219088 L-Glutamate + 0.00309647 Heme + 0.00309647 Mn2+ + 0.50987 Glycine + 0.00309647 Zn2+ + 0.427934 L-Alanine + 0.135407 GTP + 0.285438 L-Lysine + 0.200831 L-Aspartate + 0.00309647 GSH + 0.00309647 Sulfate + 0.246697 L-Arginine + 0.0841036 CTP + 0.219088 L-Glutamine + 0.179456 L-Serine + 0.00309647 TPP + 0.00309647 Cu2+ + 0.127801 L-Methionine + 0.0908319 UTP + 0.00309647 Ca2+ + 0.0472019 L-Tryptophan + 0.154519 L-Phenylalanine + 0.120677 L-Tyrosine + 0.0761465 L-Cysteine + 0.00309647 Tetrahydrofolate + 0.00309647 Cl- + 0.375389 L-Leucine + 0.0163733 dATP + 0.00309647 Putrescine + 0.0792636 L-Histidine + 0.184355 L-Proline + 0.200831 L-Asparagine + 0.00309647 Co2+ + 0.352233 L-Valine + 0.211073 L-Threonine + 0.00309647 Calomide + 0.00309647 10-Formyltetrahydrofolate + 0.00309647 K+ + 0.00309647 Riboflavin + 0.0156684 dGTP + 0.00309647 Mg + 0.00309647 Spermidine + 0.241799 L-Isoleucine + 0.00309647 5-Methyltetrahydrofolate + 0.0156684 dCTP + 0.0163733 TTP + 0.00309647 Siroheme + 0.0250106 Bactoprenyl diphosphate + 0.00309647 Fe2+ + 0.00309647 fe3 + 0.00309647 ACP + 0.00309647 2-Demethylmenaquinone 8 + 0.0250106 core oligosaccharide lipid A + 0.00309647 Menaquinone 8 + 0.010648 phosphatidylethanolamine dioctadecanoyl + 0.010648 Phosphatidylglycerol dioctadecanoyl + 0.00309647 Ubiquinone-8 + 0.0250106 Peptidoglycan polymer (n subunits) + 0.010648 Diisoheptadecanoylphosphatidylethanolamine + 0.010648 Dianteisoheptadecanoylphosphatidylethanolamine + 0.010648 Diisoheptadecanoylphosphatidylglycerol + 0.010648 Dianteisoheptadecanoylphosphatidylglycerol + 0.010648 Stearoylcardiolipin (B. subtilis) + 0.010648 Isoheptadecanoylcardiolipin (B. subtilis) + 0.010648 Anteisoheptadecanoylcardiolipin (B. subtilis) + Protein biosynthesis + DNA replication + RNA transcription => 40 ADP + 39.9969 Phosphate + 0.484601 PPi + 40 H+ + 0.00309647 Dimethylbenzimidazole + 0.00309647 Cobinamide + Biomass + 0.00309647 apo-ACP + 0.0250106 Peptidoglycan polymer (n-1 subunits)  (cytosol)

33. Peptidoglycan subunit synthesis
   Undecaprenyl-diphospho-N-acetylmuramoyl--N-acetylglucosamine-L-ala-D-glu-meso-2-6-diaminopimeloyl-D-ala-D-ala + Peptidoglycan polymer (n-1 subunits) => Bactoprenyl diphosphate + Peptidoglycan polymer (n subunits)  (cytosol)

34. anteisoheptadecanoyl-CDPdiacylglycerol-serine O-phosphatidyltransferase, EC 2.7.8.8
   L-Serine + CDP-1,2-dianteisoheptadecanoylglycerol => CMP + 2 H+ + Dianteisoheptadecanoylphosphatidylserine  (cytosol)

35. anteisoheptadecanoyl-phosphatidylserine decarboxylase, EC 4.1.1.65
   2 H+ + Dianteisoheptadecanoylphosphatidylserine => CO2 + Dianteisoheptadecanoylphosphatidylethanolamine  (cytosol)

36. anteisoheptadecanoyl-glycerol-3-phosphate O-acyltransferase, EC 2.3.1.15
   Glycerol-3-phosphate + fa12coa => CoA + 1-anteisoheptadecanoyl-sn-glycerol 3-phosphate  (cytosol)

37. 12-methyl-tetra-decanoyl-ACP:[acyl-carrier-protein] transferase, EC 2.3.1.0
   CoA + 2 H+ + 12-methyl-tetra-decanoyl-ACP <=> fa4coa + ACP  (cytosol)
   Genes: SPIBUDDY_RS02350

38. anteisopentadecanoyl-1-acylglycerol-3-phosphate O-acyltransferase, EC 2.3.1.51
   fa4coa + 1-anteisopentadecanoyl-sn-glycerol 3-phosphate => CoA + H+ + 1,2-dianteisopentadecanoyl-sn-glycerol 3-phosphate  (cytosol)
   Genes: SPIBUDDY_RS03530 and SPIBUDDY_RS04215 and SPIBUDDY_RS08625

39. anteisopentadecanoyl-phosphatidate cytidylyltransferase, EC 2.7.7.41
   CTP + 1,2-dianteisopentadecanoyl-sn-glycerol 3-phosphate <=> PPi + H+ + CDP-1,2-dianteisopentadecanoylglycerol  (cytosol)
   Genes: SPIBUDDY_RS06145

40. anteisopentadecanoyl-CDPdiacylglycerol:sn-glycerol-3-phosphate 3-phosphatidyltransferase, EC 2.7.8.5
   Glycerol-3-phosphate + CDP-1,2-dianteisopentadecanoylglycerol <=> CMP + Dianteisopentadecanoylphosphatidylglycerophosphate  (cytosol)
   Genes: SPIBUDDY_RS13790 and SPIBUDDY_RS14605

41. 12-methyl-tridecanoyl-ACP:[acyl-carrier-protein] transferase, EC 2.3.1.0
   CoA + 2 H+ + 12-methyl-tridecanoyl-ACP <=> fa1coa + ACP  (cytosol)
   Genes: SPIBUDDY_RS02350

42. isotetradecanoyl-1-acylglycerol-3-phosphate O-acyltransferase, EC 2.3.1.51
   fa1coa + 1-isotetradecanoyl-sn-glycerol 3-phosphate => CoA + H+ + 1,2-diisotetradecanoyl-sn-glycerol 3-phosphate  (cytosol)
   Genes: SPIBUDDY_RS03530 and SPIBUDDY_RS04215 and SPIBUDDY_RS08625

43. isotetradecanoyl-phosphatidate cytidylyltransferase, EC 2.7.7.41
   CTP + 1,2-diisotetradecanoyl-sn-glycerol 3-phosphate <=> PPi + H+ + CDP-1,2-diisotetradecanoylglycerol  (cytosol)
   Genes: SPIBUDDY_RS06145

44. isotetradecanoyl-CDPdiacylglycerol:sn-glycerol-3-phosphate 3-phosphatidyltransferase, EC 2.7.8.5
   Glycerol-3-phosphate + CDP-1,2-diisotetradecanoylglycerol <=> CMP + Diisotetradecanoylphosphatidylglycerophosphate  (cytosol)
   Genes: SPIBUDDY_RS13790 and SPIBUDDY_RS14605

45. 15-methyl-hexa-decanoyl-ACP:[acyl-carrier-protein] transferase, EC 2.3.1.0
   CoA + 2 H+ + 15-methyl-hexa-decanoyl-ACP <=> fa11coa + ACP  (cytosol)
   Genes: SPIBUDDY_RS02350

46. isoheptadecanoyl-1-acylglycerol-3-phosphate O-acyltransferase, EC 2.3.1.51
   fa11coa + 1-isoheptadecanoyl-sn-glycerol 3-phosphate => CoA + H+ + 1,2-diisoheptadecanoyl-sn-glycerol 3-phosphate  (cytosol)
   Genes: SPIBUDDY_RS03530 and SPIBUDDY_RS04215 and SPIBUDDY_RS08625

47. isoheptadecanoyl-phosphatidate cytidylyltransferase, EC 2.7.7.41
   CTP + 1,2-diisoheptadecanoyl-sn-glycerol 3-phosphate <=> PPi + H+ + CDP-1,2-diisoheptadecanoylglycerol  (cytosol)
   Genes: SPIBUDDY_RS06145

48. isoheptadecanoyl-CDPdiacylglycerol:sn-glycerol-3-phosphate 3-phosphatidyltransferase, EC 2.7.8.5
   Glycerol-3-phosphate + CDP-1,2-diisoheptadecanoylglycerol <=> CMP + Diisoheptadecanoylphosphatidylglycerophosphate  (cytosol)
   Genes: SPIBUDDY_RS13790 and SPIBUDDY_RS14605

49. isoheptadecanoyl-Phosphatidylglycerophosphate phosphohydrolase, EC 3.1.3.27
   H2O + Diisoheptadecanoylphosphatidylglycerophosphate => Phosphate + H+ + Diisoheptadecanoylphosphatidylglycerol  (cytosol)

50. isoheptadecanoyl-CDPdiacylglycerol-serine O-phosphatidyltransferase, EC 2.7.8.8
   L-Serine + CDP-1,2-diisoheptadecanoylglycerol => CMP + 2 H+ + Diisoheptadecanoylphosphatidylserine  (cytosol)

51. isoheptadecanoyl-phosphatidylserine decarboxylase, EC 4.1.1.65
   2 H+ + Diisoheptadecanoylphosphatidylserine => CO2 + Diisoheptadecanoylphosphatidylethanolamine  (cytosol)

52. isoheptadecanoyl-glycerol-3-phosphate O-acyltransferase, EC 2.3.1.15
   Glycerol-3-phosphate + fa11coa => CoA + 1-isoheptadecanoyl-sn-glycerol 3-phosphate  (cytosol)

53. 3-methylbutanoyl-CoA:[acyl-carrier-protein] transferase, EC 2.3.1.0
   Isovaleryl-CoA + ACP <=> CoA + H+ + isovaleryl-ACP  (cytosol)
   Genes: SPIBUDDY_RS02350

54. 3-methylbutanoyl-ACP:malonyl-[acyl-carrier-protein] C-acyltransferase (decarboxylating), EC 2.3.1.0
   Malonyl-acyl-carrierprotein- + isovaleryl-ACP => CO2 + ACP + 5-methyl-3-oxo-hexanoyl-ACP  (cytosol)
   Genes: SPIBUDDY_RS02355 and SPIBUDDY_RS02340

55. 5-methyl-3-oxo-hexanoyl-ACP:NADP+ oxidoreductase, EC 1.1.1.0
   NADPH + H+ + 5-methyl-3-oxo-hexanoyl-ACP <=> NADP + 5-methyl-3-hydroxy-hexanoyl-ACP  (cytosol)
   Genes: SPIBUDDY_RS02345 and SPIBUDDY_RS02580 and SPIBUDDY_RS08420 and SPIBUDDY_RS02555 and SPIBUDDY_RS08160

56. 5-methyl-3-hydroxy-hexanoyl-ACP hydro-lyase, EC 4.2.1.0
   5-methyl-3-hydroxy-hexanoyl-ACP => H2O + 5-methyl-trans-hex-2-enoyl-ACP  (cytosol)

57. 5-methyl-trans-hex-2-enoyl-ACP:NAD+ oxidoreductase (A-specific), EC 1.3.1.0
   NADH + H+ + 5-methyl-trans-hex-2-enoyl-ACP => NAD + 5-methyl-hexanoyl-ACP  (cytosol)
   Genes: SPIBUDDY_RS11090

58. 5-methyl-hexanoyl-ACP:malonyl-[acyl-carrier-protein] C-acyltransferase (decarboxylating), EC 2.3.1.0
   Malonyl-acyl-carrierprotein- + 5-methyl-hexanoyl-ACP => CO2 + ACP + 7-methyl-3-oxo-octanoyl-ACP  (cytosol)
   Genes: SPIBUDDY_RS02355 and SPIBUDDY_RS02340

59. 7-methyl-3-oxo-octanoyl-ACP:NADP+ oxidoreductase, EC 1.1.1.0
   NADPH + H+ + 7-methyl-3-oxo-octanoyl-ACP <=> NADP + 7-methyl-3-hydroxy-octanoyl-ACP  (cytosol)
   Genes: SPIBUDDY_RS02345 and SPIBUDDY_RS02580 and SPIBUDDY_RS08420 and SPIBUDDY_RS02555 and SPIBUDDY_RS08160

60. 7-methyl-3-hydroxy-octanoyl-ACP hydro-lyase, EC 4.2.1.0
   7-methyl-3-hydroxy-octanoyl-ACP => H2O + 7-methyl-trans-oct-2-enoyl-ACP  (cytosol)

61. 7-methyl-trans-oct-2-enoyl-ACP:NAD+ oxidoreductase (A-specific), EC 1.3.1.0
   NADH + H+ + 7-methyl-trans-oct-2-enoyl-ACP => NAD + 7-methyl-octanoyl-ACP  (cytosol)
   Genes: SPIBUDDY_RS11090

62. 7-methyl-octanoyl-ACP:malonyl-[acyl-carrier-protein] C-acyltransferase (decarboxylating), EC 2.3.1.0
   Malonyl-acyl-carrierprotein- + 7-methyl-octanoyl-ACP => CO2 + ACP + 9-methyl-3-oxo-decanoyl-ACP  (cytosol)
   Genes: SPIBUDDY_RS02355 and SPIBUDDY_RS02340

63. 9-methyl-3-oxo-decanoyl-ACP:NADP+ oxidoreductase, EC 1.1.1.0
   NADPH + H+ + 9-methyl-3-oxo-decanoyl-ACP <=> NADP + 9-methyl-3-hydroxy-decanoyl-ACP  (cytosol)
   Genes: SPIBUDDY_RS02345 and SPIBUDDY_RS02580 and SPIBUDDY_RS08420 and SPIBUDDY_RS02555 and SPIBUDDY_RS08160

64. 9-methyl-3-hydroxy-decanoyl-ACP hydro-lyase, EC 4.2.1.0
   9-methyl-3-hydroxy-decanoyl-ACP => H2O + 9-methyl-trans-dec-2-enoyl-ACP  (cytosol)

65. 9-methyl-trans-dec-2-enoyl-ACP:NAD+ oxidoreductase (A-specific), EC 1.3.1.0
   NADH + H+ + 9-methyl-trans-dec-2-enoyl-ACP => NAD + 9-methyl-decanoyl-ACP  (cytosol)
   Genes: SPIBUDDY_RS11090

66. 9-methyl-decanoyl-ACP:malonyl-[acyl-carrier-protein] C-acyltransferase (decarboxylating), EC 2.3.1.0
   Malonyl-acyl-carrierprotein- + 9-methyl-decanoyl-ACP => CO2 + ACP + 11-methyl-3-oxo-dodecanoyl-ACP  (cytosol)
   Genes: SPIBUDDY_RS02355 and SPIBUDDY_RS02340

67. 11-methyl-3-oxo-dodecanoyl-ACP:NADP+ oxidoreductase, EC 1.1.1.0
   NADPH + H+ + 11-methyl-3-oxo-dodecanoyl-ACP <=> NADP + 11-methyl-3-hydroxy-dodecanoyl-ACP  (cytosol)
   Genes: SPIBUDDY_RS02345 and SPIBUDDY_RS02580 and SPIBUDDY_RS08420 and SPIBUDDY_RS02555 and SPIBUDDY_RS08160

68. 11-methyl-3-hydroxy-dodecanoyl-ACP hydro-lyase, EC 4.2.1.0
   11-methyl-3-hydroxy-dodecanoyl-ACP => H2O + 11-methyl-trans-dodec-2-enoyl-ACP  (cytosol)

69. 11-methyl-trans-dodec-2-enoyl-ACP:NAD+ oxidoreductase (A-specific), EC 1.3.1.0
   NADH + H+ + 11-methyl-trans-dodec-2-enoyl-ACP => NAD + 11-methyl-dodecanoyl-ACP  (cytosol)
   Genes: SPIBUDDY_RS11090

70. 11-methyl-dodecanoyl-ACP:malonyl-[acyl-carrier-protein] C-acyltransferase (decarboxylating), EC 2.3.1.0
   Malonyl-acyl-carrierprotein- + 11-methyl-dodecanoyl-ACP => CO2 + ACP + 13-methyl-3-oxo-tetra-decanoyl-ACP  (cytosol)
   Genes: SPIBUDDY_RS02355 and SPIBUDDY_RS02340

71. 13-methyl-3-oxo-tetra-decanoyl-ACP:NADP+ oxidoreductase, EC 1.1.1.0
   NADPH + H+ + 13-methyl-3-oxo-tetra-decanoyl-ACP <=> NADP + 13-methyl-3-hydroxy-tetra-decanoyl-ACP  (cytosol)
   Genes: SPIBUDDY_RS02345 and SPIBUDDY_RS02580 and SPIBUDDY_RS08420 and SPIBUDDY_RS02555 and SPIBUDDY_RS08160

72. 13-methyl-3-hydroxy-tetra-decanoyl-ACP hydro-lyase, EC 4.2.1.0
   13-methyl-3-hydroxy-tetra-decanoyl-ACP => H2O + 13-methyl-trans-tetra-dec-2-enoyl-ACP  (cytosol)

73. 13-methyl-trans-tetra-dec-2-enoyl-ACP:NAD+ oxidoreductase (A-specific), EC 1.3.1.0
   NADH + H+ + 13-methyl-trans-tetra-dec-2-enoyl-ACP => NAD + 13-methyl-tetra-decanoyl-ACP  (cytosol)
   Genes: SPIBUDDY_RS11090

74. 13-methyl-tetra-decanoyl-ACP:malonyl-[acyl-carrier-protein] C-acyltransferase (decarboxylating), EC 2.3.1.0
   Malonyl-acyl-carrierprotein- + 13-methyl-tetra-decanoyl-ACP => CO2 + ACP + 15-methyl-3-oxo-hexa-decanoyl-ACP  (cytosol)
   Genes: SPIBUDDY_RS02355 and SPIBUDDY_RS02340

75. 15-methyl-3-oxo-hexa-decanoyl-ACP:NADP+ oxidoreductase, EC 1.1.1.0
   NADPH + H+ + 15-methyl-3-oxo-hexa-decanoyl-ACP <=> NADP + 15-methyl-3-hydroxy-hexa-decanoyl-ACP  (cytosol)
   Genes: SPIBUDDY_RS02345 and SPIBUDDY_RS02580 and SPIBUDDY_RS08420 and SPIBUDDY_RS02555 and SPIBUDDY_RS08160

76. 15-methyl-3-hydroxy-hexa-decanoyl-ACP hydro-lyase, EC 4.2.1.0
   15-methyl-3-hydroxy-hexa-decanoyl-ACP => H2O + 15-methyl-trans-hexa-dec-2-enoyl-ACP  (cytosol)

77. 15-methyl-trans-hexa-dec-2-enoyl-ACP:NAD+ oxidoreductase (A-specific), EC 1.3.1.0
   NADH + H+ + 15-methyl-trans-hexa-dec-2-enoyl-ACP => NAD + 15-methyl-hexa-decanoyl-ACP  (cytosol)
   Genes: SPIBUDDY_RS11090

78. 4-methyl-3-oxo-pentanoyl-ACP:NADP+ oxidoreductase, EC 1.1.1.0
   NADPH + H+ + 4-methyl-3-oxo-pentanoyl-ACP <=> NADP + 4-methyl-3-hydroxy-pentanoyl-ACP  (cytosol)
   Genes: SPIBUDDY_RS02345 and SPIBUDDY_RS02580 and SPIBUDDY_RS08420 and SPIBUDDY_RS02555 and SPIBUDDY_RS08160

79. 4-methyl-3-oxo-hexanoyl-ACP:NADP+ oxidoreductase, EC 1.1.1.0
   NADPH + H+ + 4-methyl-3-oxo-hexanoyl-ACP <=> NADP + 4-methyl-3-hydroxy-hexanoyl-ACP  (cytosol)
   Genes: SPIBUDDY_RS02345 and SPIBUDDY_RS02580 and SPIBUDDY_RS08420 and SPIBUDDY_RS02555 and SPIBUDDY_RS08160

80. 4-methyl-3-hydroxy-hexanoyl-ACP hydro-lyase, EC 4.2.1.0
   4-methyl-3-hydroxy-hexanoyl-ACP => H2O + 4-methyl-trans-hex-2-enoyl-ACP  (cytosol)

81. 4-methyl-trans-hex-2-enoyl-ACP:NAD+ oxidoreductase (A-specific), EC 1.3.1.0
   NADH + H+ + 4-methyl-trans-hex-2-enoyl-ACP => NAD + 4-methyl-hexanoyl-ACP  (cytosol)
   Genes: SPIBUDDY_RS11090

82. 4-methyl-hexanoyl-ACP:malonyl-[acyl-carrier-protein] C-acyltransferase (decarboxylating), EC 2.3.1.0
   Malonyl-acyl-carrierprotein- + 4-methyl-hexanoyl-ACP => CO2 + ACP + 6-methyl-3-oxo-octanoyl-ACP  (cytosol)
   Genes: SPIBUDDY_RS02355 and SPIBUDDY_RS02340

83. 6-methyl-3-oxo-octanoyl-ACP:NADP+ oxidoreductase, EC 1.1.1.0
   NADPH + H+ + 6-methyl-3-oxo-octanoyl-ACP <=> NADP + 6-methyl-3-hydroxy-octanoyl-ACP  (cytosol)
   Genes: SPIBUDDY_RS02345 and SPIBUDDY_RS02580 and SPIBUDDY_RS08420 and SPIBUDDY_RS02555 and SPIBUDDY_RS08160

84. 6-methyl-3-hydroxy-octanoyl-ACP hydro-lyase, EC 4.2.1.0
   6-methyl-3-hydroxy-octanoyl-ACP => H2O + 6-methyl-trans-oct-2-enoyl-ACP  (cytosol)

85. 6-methyl-trans-oct-2-enoyl-ACP:NAD+ oxidoreductase (A-specific), EC 1.3.1.0
   NADH + H+ + 6-methyl-trans-oct-2-enoyl-ACP => NAD + 6-methyl-octanoyl-ACP  (cytosol)
   Genes: SPIBUDDY_RS11090

86. 6-methyl-octanoyl-ACP:malonyl-[acyl-carrier-protein] C-acyltransferase (decarboxylating), EC 2.3.1.0
   Malonyl-acyl-carrierprotein- + 6-methyl-octanoyl-ACP => CO2 + ACP + 8-methyl-3-oxo-decanoyl-ACP  (cytosol)
   Genes: SPIBUDDY_RS02355 and SPIBUDDY_RS02340